Peptoniphilus_3 (cgj-tang/MAMBO_MCMC_run): genome-scale metabolic model of an organism or community that the file does not name
File Peptoniphilus_3.xml in the GitHub repository cgj-tang/MAMBO_MCMC_run.

The model has 803 reactions, 796 metabolites and 387 genes. Metabolites by compartment: cytosol_0 719, extracellular_0 77.
The model file names no subsystems; reactions are grouped by the subsystem or pathway that their identifiers have in BiGG, VMH, KEGG or MetaCyc, so a group may be only a fragment of its pathway.

Subsystems (reactions, genes):
- Reactions with no subsystem: 295, 163
- Transport: 82, 48
- Exchange and demand reactions: 78, 0
- Pyrimidine metabolism: 50, 34
- Purine metabolism: 47, 31
- Porphyrin and chlorophyll metabolism: 27, 3
- Fatty acid biosynthesis: 25, 7
- Glycine, serine and threonine metabolism: 14, 13
- Folate biosynthesis: 10, 6
- Ubiquinone and other terpenoid-quinone biosynthesis: 10, 0
- Alanine, aspartate and glutamate metabolism: 9, 10
- Nicotinate and nicotinamide metabolism: 9, 9
- Amino sugar and nucleotide sugar metabolism: 8, 5
- Terpenoid backbone biosynthesis: 8, 6
- Arginine and proline metabolism: 8, 7
- Glycolysis / Gluconeogenesis: 7, 8
- One carbon pool by folate: 7, 5
- Pantothenate and CoA biosynthesis: 7, 5
- Pentose phosphate pathway: 6, 6
- Fatty acid elongation: 6, 1
- Glycerophospholipid metabolism: 5, 2
- Histidine metabolism: 5, 11
- Peptidoglycan biosynthesis: 5, 3
- Lysine biosynthesis: 4, 3
- Glyoxylate and dicarboxylate metabolism: 4, 3
- Pyruvate metabolism: 4, 7
- Vitamin B6 metabolism: 4, 2
- Valine, leucine and isoleucine degradation: 4, 2
- D-Glutamine and D-glutamate metabolism: 3, 3
- Methane metabolism: 3, 3
- Propanoate metabolism: 3, 3
- Cysteine and methionine metabolism: 3, 3
- Taurine and hypotaurine metabolism: 2, 2
- Lysine degradation: 2, 2
- superpathway of chorismate metabolism: 2, 1
- D-Alanine metabolism: 2, 2
- Riboflavin metabolism: 2, 1
- Glycerolipid metabolism: 2, 3
- Glutathione metabolism: 2, 6
- Carbon fixation in photosynthetic organisms: 2, 2
- Steroid biosynthesis: 2, 0
- poly(ribitol phosphate) wall teichoic acid biosynthesis I (B. subtilis): 1, 1
- Selenocompound metabolism: 1, 1
- Phenylalanine metabolism: 1, 1
- ophiobolin F biosynthesis: 1, 1
- Biosynthesis of siderophore group nonribosomal peptides: 1, 1
- Fructose and mannose metabolism: 1, 1
- superpathway of phospholipid biosynthesis I (bacteria): 1, 3
- sedoheptulose bisphosphate bypass: 1, 1
- Galactose metabolism: 1, 1
- Citrate cycle (TCA cycle): 1, 1
- Biotin metabolism: 1, 1
- superpathway of histidine, purine, and pyrimidine biosynthesis: 1, 2
- Benzoate degradation: 1, 1
- Butanoate metabolism: 1, 1
- Thiamine metabolism: 1, 1
- enterobacterial common antigen biosynthesis: 1, 1
- Fatty Acid Degradation: 1, 1
- Valine, leucine and isoleucine biosynthesis: 1, 0
- Nitrogen metabolism: 1, 0
- aminopropanol phosphate biosynthesis II: 1, 0
- Tropane, piperidine and pyridine alkaloid biosynthesis: 1, 0
- L-isoleucine degradation I: 1, 0
- superpathway of ergosterol biosynthesis I: 1, 0
- Starch and sucrose metabolism: 1, 0
- L-leucine degradation I: 1, 0

Biomass reaction GramPositiveBiomass auto biomass: 37.16 H2O + 41.2914 ATP + 0.00793966 NAD + 0.00793966 NADP + 0.00793966 CoA + 0.00793966 FAD + 0.00793966 Pyridoxal phosphate + 0.00793966 S-Adenosyl-L-methionine + 0.261005 L-Glutamate + 0.00793966 Heme + 0.00793966 Mn2+ + 0.409331 Glycine + 0.00793966 Zn2+ + 0.267561 L-Alanine + 0.0424026 GTP + 0.323695 L-Lysine + 0.148326 L-Aspartate + 0.00793966 GSH + 0.00793966 Sulfate + 0.193398 L-Arginine + 0.0261242 CTP + 0.261005 L-Glutamine + 0.216753 L-Serine + 0.00793966 TPP + 0.00793966 Cu2+ + 0.113498 L-Methionine + 0.0282247 UTP + 0.00793966 Ca2+ + 0.0544956 L-Tryptophan + 0.176189 L-Phenylalanine + 0.11104 L-Tyrosine + 0.056954 L-Cysteine + 0.00793966 Tetrahydrofolate + 0.00793966 Cl- + 0.34746 L-Leucine + 0.0186605 dATP + 0.00793966 Putrescine + 0.0819482 L-Histidine + 0.161028 L-Proline + 0.148326 L-Asparagine + 0.00793966 Co2+ + 0.307716 L-Valine + 0.186842 L-Threonine + 0.00793966 Calomide + 0.00793966 10-Formyltetrahydrofolate + 0.00793966 K+ + 0.00793966 Riboflavin + 0.00821827 dGTP + 0.00793966 Mg + 0.00793966 Spermidine + 0.270429 L-Isoleucine + 0.00793966 5-Methyltetrahydrofolate + 0.00821827 dCTP + 0.0186605 TTP + 0.00793966 Siroheme + 0.00180606 Bactoprenyl diphosphate + 0.00793966 Fe2+ + 0.00793966 fe3 + 0.00180606 tcam + 0.00793966 ACP + 0.00793966 2-Demethylmenaquinone 8 + 0.00793966 Menaquinone 8 + 0.00858713 phosphatidylethanolamine dioctadecanoyl + 0.00858713 Phosphatidylglycerol dioctadecanoyl + 0.00793966 Ubiquinone-8 + 0.00180606 Peptidoglycan polymer (n subunits) + 0.00180606 glycerol teichoic acid (n=45), linked, unsubstituted + 0.00180606 glycerol teichoic acid (n=45), linked, D-ala substituted + 0.00180606 glycerol teichoic acid (n=45), linked, glucose substituted + 0.00858713 Diisoheptadecanoylphosphatidylethanolamine + 0.00858713 Dianteisoheptadecanoylphosphatidylethanolamine + 0.00858713 Diisoheptadecanoylphosphatidylglycerol + 0.00858713 Dianteisoheptadecanoylphosphatidylglycerol + 0.00180606 Stearoyllipoteichoic acid (n=24), linked, unsubstituted + 0.00180606 Isoheptadecanoyllipoteichoic acid (n=24), linked, unsubstituted + 0.00180606 Anteisoheptadecanoyllipoteichoic acid (n=24), linked, unsubstituted + 0.00180606 Stearoyllipoteichoic acid (n=24), linked, glucose substituted + 0.00180606 Isoheptadecanoyllipoteichoic acid (n=24), linked, glucose substituted + 0.00180606 Anteisoheptadecanoyllipoteichoic acid (n=24), linked, glucose substituted + 0.00180606 Stearoyllipoteichoic acid (n=24), linked, N-acetyl-D-glucosamine + 0.00180606 Isoheptadecanoyllipoteichoic acid (n=24), linked, N-acetyl-D-glucosamine + 0.00180606 Anteisoheptadecanoyllipoteichoic acid (n=24), linked, N-acetyl-D-glucosamine + 0.00180606 Stearoyllipoteichoic acid (n=24), linked, D-alanine substituted + 0.00180606 Isoheptadecanoyllipoteichoic acid (n=24), linked, D-alanine substituted + 0.00180606 Anteisoheptadecanoyllipoteichoic acid (n=24), linked, D-alanine substituted + 0.00858713 Stearoylcardiolipin (B. subtilis) + 0.00858713 Isoheptadecanoylcardiolipin (B. subtilis) + 0.00858713 Anteisoheptadecanoylcardiolipin (B. subtilis) + Protein biosynthesis + DNA replication + RNA transcription => 41.257 ADP + 41.2491 Phosphate + 0.184904 PPi + 41.257 H+ + 0.00793966 Dimethylbenzimidazole + 0.00793966 Cobinamide + Biomass + 0.00793966 apo-ACP + 0.00722423 Peptidoglycan polymer (n-1 subunits)